# De Novo Triacylglycerol Biosynthesis TG(22:5(4Z,7Z,10Z,13Z,16Z)/22:4(7Z,10Z,13Z,16Z)/22:5(7Z,10Z,13Z,16Z,19Z)) (SMP0138634)

Organism: Mus musculus
Category: Metabolite Pathway / Metabolic

## Description
A triglyceride (TG, triacylglycerol, TAG, or triacylglyceride) is an ester derived from glycerol and three fatty acids. Triglycerides are the main constituents of body fat in humans and other animals, as well as vegetable fat. They are also present in the blood to enable the bidirectional transference of adipose fat and blood glucose from the liver, and are a major component of human skin oils. (Wikipedia) De novo biosynthesis of triglycerides is also known as the phosphatidic acid pathway, and it is mainly associated with the liver and adipose tissue. All membrane-localized enzymes are coloured dark green in the image. First, dihydroxyacetone phosphate (or glycerone phosphate) from glycolysis is used by the cytosolic enzyme glycerol-3-phosphate dehydrogenase [NAD(+)] to synthesize sn-glycerol 3-phosphate. Second, the mitochondrial outer membrane enzyme glycerol-3-phosphate acyltransferase esterifies an acyl-group to the sn-1 position of sn-glycerol 3-phosphate to form 1-acyl-sn-glycerol 3-phosphate (lysophosphatidic acid or LPA). The next three steps are localized to the endoplasmic reticulum membrane. The enzyme 1-acyl-sn-glycerol-3-phosphate acyltransferase converts LPA into phosphatidic acid (1,2-diacyl-sn-glycerol 3-phosphate) by esterifying an acyl-group to the sn-2 position of the glycerol backbone. Next, magnesium-dependent phosphatidate phosphatase catalyzes the conversion of phosphatidic acid into diacylglycerol. Last, the enzyme diacylglycerol O-acyltransferase synthesizes triacylglycerol from diacylglycerol and a fatty acyl-CoA.

## Reactions among these elements
1. Dihydroxyacetone phosphate + NADH => Glycerol 3-phosphate + NAD; catalyst: Glycerol-3-phosphate dehydrogenase [NAD(+)], cytoplasmic (Gpd1)
2. Osbondoyl-CoA + Glycerol 3-phosphate => Coenzyme A + LysoPA(22:5(4Z,7Z,10Z,13Z,16Z)/0:0); catalyst: Glycerol-3-phosphate acyltransferase (Gpam)
3. LysoPA(22:5(4Z,7Z,10Z,13Z,16Z)/0:0) + Adrenoyl-CoA => Coenzyme A + PA(22:5(4Z,7Z,10Z,13Z,16Z)/22:4(7Z,10Z,13Z,16Z)); catalyst: 1-Acyl-sn-glycerol-3-phosphate acyltransferase
4. PA(22:5(4Z,7Z,10Z,13Z,16Z)/22:4(7Z,10Z,13Z,16Z)) + Water => DG(22:5(4Z,7Z,10Z,13Z,16Z)/22:4(7Z,10Z,13Z,16Z)/0:0) + Phosphate; catalyst: Phosphatidate phosphatase
5. DG(22:5(4Z,7Z,10Z,13Z,16Z)/22:4(7Z,10Z,13Z,16Z)/0:0) + Clupanodonoyl-CoA => TG(22:5(4Z,7Z,10Z,13Z,16Z)/22:4(7Z,10Z,13Z,16Z)/22:5(7Z,10Z,13Z,16Z,19Z)) + Coenzyme A; catalyst: Diacylglycerol O-acyltransferase

## Proteins
Glycerol-3-phosphate dehydrogenase [NAD(+)], cytoplasmic (Gpd1, P13707); Glycerol-3-phosphate dehydrogenase [NAD(+)], cytoplasmic (Gpd1, Q5DTS5); Glycerol-3-phosphate acyltransferase; 1-acyl-sn-glycerol-3-phosphate acyltransferase

## Genes in the diagram
Gpam, Agpat1, Lpin1, Dgat1

## Metabolites
Adrenoyl-CoA; Clupanodonoyl-CoA; Coenzyme A; DG(22:5(4Z,7Z,10Z,13Z,16Z)/22:4(7Z,10Z,13Z,16Z)/0:0); Dihydroxyacetone phosphate; Glycerol 3-phosphate; Hydrogen Ion; LysoPA(22:5(4Z,7Z,10Z,13Z,16Z)/0:0); NAD; NADH; Osbondoyl-CoA; PA(22:5(4Z,7Z,10Z,13Z,16Z)/22:4(7Z,10Z,13Z,16Z)); Phosphate; TG(22:5(4Z,7Z,10Z,13Z,16Z)/22:4(7Z,10Z,13Z,16Z)/22:5(7Z,10Z,13Z,16Z,19Z)); Water

## References
PMID 3027100, PMID 3755721, PMID 3015943, PMID 1721057, PMID 16682971, PMID 16141072, PMID 9299423, PMID 14656967, PMID 15367102, PMID 11792863, PMID 11138012